AGORA2 Escherichia coli KTE37: Starch and sucrose metabolism
Organism: Escherichia coli KTE37
27 reactions and 29 genes.

1. 1,4-beta-D-Glucan glucohydrolase (BGLA), EC 3.2.1.21
   cellobiose + H2O -> 2 D-glucose  (cytosol)
   Genes: WP_000871499.1

2. beta-glucosidase (methyl-alpha-D-glucoside) (MADGBG), EC 3.2.1.21
   H2O + alpha-Methyl-D-glucoside <-> D-glucose + methanol  (cytosol)
   Genes: WP_000871499.1

3. beta-glucosidase (MBDGBG), EC 3.2.1.21
   H2O + beta-Methylglucoside <-> D-glucose + methanol  (cytosol)
   Genes: WP_000871499.1

4. Maltose phosphorylase (MLTP4), EC 2.4.1.8
   Maltose + phosphate <-> beta D-Glucose 1-phosphate + D-glucose  (cytosol)
   Genes: WG5_RS09135 and WG5_RS09135

5. alpha,alpha-Trehalose:orthophosphate beta-D-glucosyltransferase (TREGLUDR2), EC 2.4.1.64
   phosphate + Trehalose <-> beta D-Glucose 1-phosphate + D-glucose  (cytosol)
   Genes: WG5_RS09135 and WG5_RS09135

6. Sucrose:sucrose 1F-beta-D-fructosyltransferase (S1FBFRCTSLT)
   2 Sucrose <-> 1F-beta-D-Fructosylsucrose + D-glucose  (cytosol)
   Genes: WP_001330062.1 or WG5_RS03260

7. beta-glucoside kinase, cellobiose kinase (CELLBK)
   ATP + cellobiose -> 6-Phospho-beta-D-glucosyl-(1,4)-D-glucose + ADP + H+  (cytosol)
   Genes: WG5_RS04040 or WP_001116574.1

8. glycogen synthase (ADPGlc) (GLCS1), EC 2.4.1.21
   ADP alpha-D-glucoside(2-) -> ADP + Glycogen + H+  (cytosol)
   Genes: WG5_RS20380

9. glycogen phosphorylase (GLCP)
   Glycogen + phosphate -> D-Glucose 1-phosphate  (cytosol)
   Genes: (WP_000081886.1 or WG5_RS20445) or (WP_000993450.1 or WG5_RS20385)

10. 3 phospho D glyceroyl phosphate alpha D glucose 1 phosphate 6 phosphotransferase (G16BPSi)
   3-Phospho-D-glyceroyl phosphate + D-Glucose 1-phosphate -> 3-Phospho-D-glycerate + Alpha-D-Glucose 1,6-bisphosphate  (cytosol)
   Genes: WG5_RS17675

11. D Glucose 1 phosphate D glucose 1 phosphate 6 phosphotransferase irreversible (G1PPTi)
   2 D-Glucose 1-phosphate + H+ -> Alpha-D-Glucose 1,6-bisphosphate + D-glucose  (cytosol)
   Genes: WP_000037562.1

12. Maltodextrin phosphorylase (maltopentaose) (MLTP1), EC 2.4.1.1
   maltopentaose + phosphate <-> D-Glucose 1-phosphate + Maltotetraose  (cytosol)
   Genes: WG5_RS20445 or WP_000081886.1

13. Maltodextrin phosphorylase (maltohexaose) (MLTP2), EC 2.4.1.1
   Maltohexaose + phosphate <-> D-Glucose 1-phosphate + maltopentaose  (cytosol)
   Genes: WP_000081886.1 or WG5_RS20445

14. Maltodextrin phosphorylase (maltoheptaose) (MLTP3), EC 2.4.1.1
   maltoheptaose + phosphate <-> D-Glucose 1-phosphate + Maltohexaose  (cytosol)
   Genes: WP_000081886.1 or WG5_RS20445

15. Amylomaltase (maltohexaose) (AMALT4), EC 2.4.1.25
   Maltose + Maltohexaose -> D-glucose + maltoheptaose  (cytosol)
   Genes: WG5_RS20450

16. Amylomaltase (maltopentaose) (AMALT3), EC 2.4.1.25
   Maltose + maltopentaose -> D-glucose + Maltohexaose  (cytosol)
   Genes: WG5_RS20450

17. Amylomaltase (maltotetraose) (AMALT2), EC 2.4.1.25
   Maltose + Maltotetraose -> D-glucose + maltopentaose  (cytosol)
   Genes: WG5_RS20450

18. maltose-6-phosphate hydrolase (MALT6PH), EC 3.2.1.122
   H2O + Maltose 6-phosphate -> D-Glucose 6-phosphate + D-glucose  (cytosol)
   Genes: WG5_RS18875

19. alpha,alpha-trehalose-phosphate synthase (UDP-forming) (TRE6PS), EC 2.4.1.15
   D-Glucose 6-phosphate + UDPglucose -> H+ + alpha,alpha-Trehalose 6-phosphate + UDP  (cytosol)
   Genes: WG5_RS06220

20. trehalose-6-phosphate hydrolase (TRE6PH), EC 3.2.1.93
   H2O + alpha,alpha-Trehalose 6-phosphate -> D-Glucose 6-phosphate + D-glucose  (cytosol)
   Genes: WG5_RS15725

21. trehalose-phosphatase (TRE6PP), EC 3.1.3.12
   H2O + alpha,alpha-Trehalose 6-phosphate -> phosphate + Trehalose  (cytosol)
   Genes: WG5_RS06215

22. maltose trehalose isomerase (MTI), EC 5.4.99.16
   Trehalose <-> Maltose  (cytosol)
   Genes: WP_001571864.1 or WG5_RS23280

23. Amylomaltase (maltotriose) (AMALT1), EC 2.4.1.25
   Maltose + maltotriose -> D-glucose + Maltotetraose  (cytosol)
   Genes: WG5_RS20450

24. Alpha-Glucosidase (MALT), EC 3.2.1.20
   H2O + Maltose -> 2 D-glucose  (cytosol)
   Genes: (WP_001571950.1 or WP_000854254.1 or WG5_RS11335) or WG5_RS13510

25. maltose O-acetyltransferase (MALTATr), EC 2.3.1.79
   Acetyl-CoA + Maltose <-> Acetyl-maltose + CoA  (cytosol)
   Genes: WP_001571034.1 or WG5_RS13205

26. Alpha, Alpha-Trehalase (TREH), EC 3.2.1.28
   H2O + Trehalose -> 2 D-glucose  (cytosol)
   Genes: WP_001572052.1 or WG5_RS19800

27. UDPglucose Pyrophosphohydrolase (UDPGP), EC 3.6.1.45, 3.6.1.8, 3.6.1.9
   H2O + UDPglucose -> D-Glucose 1-phosphate + 2 H+ + UMP  (cytosol)
   Genes: WG5_RS13080

Genes: WG5_RS20450, WP_000871499.1, WG5_RS04040, WP_001116574.1, WG5_RS17675, WP_000037562.1, WP_000081886.1, WG5_RS20445, WP_000993450.1, WG5_RS20385, WG5_RS20380, WP_001571950.1, WP_000854254.1, WG5_RS11335, WG5_RS13510, WG5_RS18875, WP_001571034.1, WG5_RS13205, WG5_RS09135, WP_001571864.1, WG5_RS23280, WP_001330062.1, WG5_RS03260, WG5_RS15725, WG5_RS06215, WG5_RS06220, WP_001572052.1, WG5_RS19800, WG5_RS13080